One subsystem of Flavobacterium_johnsonia_johnsoniae_UW101_SEED_model (yw595/SEED), a genome-scale metabolic model of Flavobacterium johnsoniae UW101: 9 reactions and 15 genes.

- H2O + ATP + L-Aspartate + L-Glutamine -> PPi + AMP + L-Glutamate + L-Asparagine in the cytosol. L-aspartate:L-glutamine amido-ligase (AMP-forming) (EC 6.3.5.4), encoded by peg.2241 and peg.2242.
- NADP + 2 L-Glutamate <-> NADPH + 2-Oxoglutarate + L-Glutamine + H+ in the cytosol. L-Glutamate:NADP+ oxidoreductase (transaminating) (EC 1.4.1.13), encoded by peg.2150 and peg.2151.
- H2O + NAD + L-Glutamate <-> NADH + NH3 + 2-Oxoglutarate + H+ in the cytosol. L-Glutamate:NAD+ oxidoreductase (deaminating) (EC 1.4.1.2), encoded by peg.4304.
- 2-Oxoglutarate + L-Aspartate <-> L-Glutamate + Oxaloacetate in the cytosol. L-Aspartate:2-oxoglutarate aminotransferase (EC 2.6.1.1), encoded by (peg.1741) or (peg.2260) or (peg.513).
- ATP + NH3 + L-Glutamate -> ADP + Phosphate + L-Glutamine + H+ in the cytosol. L-Glutamate:ammonia ligase (ADP-forming) (EC 6.3.1.2), encoded by peg.2333 and peg.2334.
- 2 L-Glutamate + 2 Oxidizedferredoxin <-> 2-Oxoglutarate + L-Glutamine + 2 H+ + 2 Reducedferredoxin in the cytosol. L-Glutamate:ferredoxin oxidoreductase (transaminating) (EC 1.4.7.1), encoded by peg.2398.
- L-Glutamate <-> D-Glutamate in the cytosol. L-Glutamate racemase (EC 5.1.1.3), encoded by peg.1681.
- H2O + L-Asparagine -> NH3 + L-Aspartate in the cytosol. L-Asparagine amidohydrolase (EC 3.5.1.38), encoded by (peg.1274) or (peg.2030).
- L-Aspartate <-> NH3 + Fumarate in the cytosol. L-Aspartate ammonia-lyase (EC 4.3.1.1), encoded by peg.3379.

Subsystem: Glutamine, Glutamate, Aspartate and Asparagine Biosynthesis